One subsystem of Lactobacillus crispatus DSM 20584 = JCM 1185 (Tjmoutinho/Lactobacillus), a genome-scale metabolic model of Lactobacillus crispatus DSM 20584 = JCM 1185 = ATCC 33820: 4 reactions and 3 genes.
The model file names no subsystems; reactions are grouped by the subsystem or pathway that their identifiers have in BiGG, VMH, KEGG or MetaCyc, so a group may be only a fragment of its pathway.

1. rxn04779, EC 3.5.4.-
   H2O + H+ + Cyromazine <-> NH3 + N-Cyclopropylammeline  (cytosol)
   Genes: 1423736_._3_._peg_._298

2. rxn04780, EC 3.5.4.-
   H2O + H+ + N-Cyclopropylammeline <-> NH3 + N-Cyclopropylammelide  (cytosol)
   Genes: 1423736_._3_._peg_._298

3. rxn04781, EC 3.5.4.-
   H2O + H+ + N-Cyclopropylammelide <-> Cyanuric acid + Cyclopropylamine  (cytosol)
   Genes: 1423736_._3_._peg_._298

4. biuret amidohydrolase, EC 3.5.1.84
   H2O + Biuret <-> NH3 + Allophanate  (cytosol)
   Genes: 1423736_._3_._peg_._2437 or 1423736_._3_._peg_._430

Subsystem: Atrazine degradation